One subsystem of 2702.154 (emmamglass/bacterialvaginosis_interactions), a genome-scale metabolic model of Gardnerella vaginalis: 17 reactions and 23 genes.
The model file names no subsystems; reactions are grouped by the subsystem or pathway that their identifiers have in BiGG, VMH, KEGG or MetaCyc, so a group may be only a fragment of its pathway.
The model names genes by KEGG entries, such as mbj:KQ51_01759. These are probably homologs, not this organism's own genes.

- ATP + D-Ribose <-> ADP + H+ + ribose-5-phosphate in the cytosol. Ribokinase (EC 2.7.1.15), encoded by mbj:KQ51_01759 or gvh:HMPREF9231_0080 or gvh:HMPREF9231_0149 or gvg:HMPREF0421_21161 or phau:PH4a_17015.
- ATP + ribose-5-phosphate <-> AMP + H+ + PRPP in the cytosol. 5-phosphoribose pyrophosphorylase (EC 2.7.6.1), encoded by gvg:HMPREF0421_21160 or gvh:HMPREF9231_0708.
- ribose-5-phosphate <-> D-Ribulose5-phosphate in the cytosol. 5-phosphoribose isomerase (EC 5.3.1.6), encoded by gvh:HMPREF9231_1170.
- 6-Phospho-D-gluconate + NADP <-> NADPH + CO2 + D-Ribulose5-phosphate in the cytosol. Phosphogluconate Dehydrogenase (Decarboxylating) (EC 1.1.1.351, 1.1.1.44), encoded by gvh:HMPREF9231_0192 or gvg:HMPREF0421_20299 or snu:SPNA45_01674.
- D-Ribulose5-phosphate <-> D-Xylulose5-phosphate in the cytosol. Erythrose-4-Phosphate Epimerase (EC 5.1.3.1), encoded by gvg:HMPREF0421_20813.
- D-Xylulose5-phosphate + Phosphate -> H2O + Glyceraldehyde3-phosphate + Acetylphosphate in the cytosol. D-Xylulose 5-Phosphate D-Glyceraldehyde-3-Phosphate-Lyase (Adding Phosphate; Acetyl-Phosphate-Forming) (EC 4.1.2.22, 4.1.2.9), encoded by gvg:HMPREF0421_20576.
- deoxyribose-5-phosphate <-> Acetaldehyde + Glyceraldehyde3-phosphate in the cytosol. 2-Deoxy-D-Ribose-5-Phosphate Acetaldehyde-Lyase (D-Glyceraldehyde-3-Phosphate-Forming) (EC 4.1.2.4), encoded by gvh:HMPREF9231_0152.
- alpha-D-Ribose 5-phosphate + D-Xylulose5-phosphate <-> Sedoheptulose7-phosphate + Glyceraldehyde3-phosphate in the cytosol. Transketolase (EC 2.2.1.1), encoded by gvg:HMPREF0421_20791.
- D-Xylulose5-phosphate + D-Erythrose4-phosphate <-> Glyceraldehyde3-phosphate + 6-O-phosphonato-beta-D-fructofuranose in the cytosol. D-Fructose 6-phosphate:D-glyceraldehyde-3-phosphate glycolaldehyde transferase (EC 2.2.1.1), encoded by gvg:HMPREF0421_20791.
- Glyceraldehyde3-phosphate + Sedoheptulose7-phosphate <-> D-fructose-6-phosphate + D-Erythrose4-phosphate in the cytosol. Transaldolase (EC 2.2.1.2), encoded by gvg:HMPREF0421_20790.
- D-arabino-6-Phospho-hex-3-ulose <-> 6-O-phosphonato-beta-D-fructofuranose in the cytosol. D-Arabino-Hex-3-Ulose-6-Phosphate Isomerase (EC 5.3.1.27), encoded by gvg:HMPREF0421_21239.
- Ribose 1-phosphate <-> alpha-D-Ribose 5-phosphate in the cytosol. Phosphoglucomutase (EC 5.4.2.2, 5.4.2.7), encoded by jaz:YQ44_22100 or gvh:HMPREF9231_1168 or stur:STURON_00823.
- deoxyribose-1-phosphate <-> deoxyribose-5-phosphate in the cytosol. 2-Deoxy-D-ribose 1-phosphate 1,5-phosphomutase (EC 5.4.2.7), encoded by jaz:YQ44_22100.
- ADP + H+ + deoxyribose-5-phosphate <-> Thyminose + ATP in the cytosol. Deoxyribokinase (EC 2.7.1.15), encoded by mbj:KQ51_01759 or gvh:HMPREF9231_0080 or gvh:HMPREF9231_0149 or gvg:HMPREF0421_21161 or phau:PH4a_17015.
- GLCN + ATP <-> ADP + H+ + 6-Phospho-D-gluconate in the cytosol. Gluconokinase (EC 2.7.1.12), encoded by gvg:HMPREF0421_20297.
- 6-phospho-D-glucono-1-5-lactone + H2O <-> H+ + 6-Phospho-D-gluconate in the cytosol. 6-Phosphogluconolactonase (EC 3.1.1.31), encoded by gvg:HMPREF0421_21328.
- NADP + beta-D-Glucose 6-phosphate <-> NADPH + H+ + 6-phospho-D-glucono-1-5-lactone in the cytosol. 6-phosphoglucose dehydrogenase (EC 1.1.1.49), encoded by gvg:HMPREF0421_21326.

Genes: gvh:HMPREF9231_0152, gvg:HMPREF0421_20576, mbj:KQ51_01759, gvh:HMPREF9231_0080, gvh:HMPREF9231_0149, gvg:HMPREF0421_21161, phau:PH4a_17015, gvh:HMPREF9231_0192, gvg:HMPREF0421_20299, snu:SPNA45_01674, gvg:HMPREF0421_20791, jaz:YQ44_22100, gvh:HMPREF9231_1168, stur:STURON_00823, gvg:HMPREF0421_21239, gvg:HMPREF0421_20297, gvg:HMPREF0421_20813, gvg:HMPREF0421_21160, gvh:HMPREF9231_0708, gvg:HMPREF0421_20790, gvg:HMPREF0421_21328, gvh:HMPREF9231_1170, gvg:HMPREF0421_21326

Subsystem: Pentose phosphate pathway